A KEGG organism pathway
Organism: Clostridium felsineum DSM 793 (Prokaryotes > Bacteria > Clostridia > Clostridium)
Genes are placed on KEGG's reference pathway by orthology. The organism may not use every step.

Genes
  secDF (CLAUR_002060): Protein translocase subunit SecDF [K03072]
  secF (CLAUR_002070): Protein translocase subunit SecF [K03074]
  secE (CLAUR_035170): Protein translocase subunit SecE [K03073]
  secG (CLAUR_017060): putative protein-export membrane protein SecG [K03075]
  secY (CLAUR_035510): Protein translocase subunit SecY [K03076]
  CLAUR_002020: hypothetical protein [K03210]
  yidC (CLAUR_028120): Membrane protein insertase YidC [K03217]
  secA (CLAUR_038440): Protein translocase subunit SecA [K03070; EC 7.4.2.8]
  ftsY (CLAUR_007710): Signal recognition particle receptor FtsY [K03110]
  ffh (CLAUR_007690): Signal recognition particle protein [K03106; EC 3.6.5.4]

Name of this pathway: Bacterial secretion system - Clostridium felsineum DSM 793
KEGG pathway caun03070
Class: Environmental Information Processing > Membrane transport

Gram-negative bacteria secrete a wide range of proteins whose functions include biogenesis of organelles, such as pilli and flagella, nutrient acquisition, virulence, and efflux of drugs and other toxins. Six distinct secretion systems have been shown to mediate protein export through the inner and outer membranes of Gram-negative bacteria. These pathways are highly conserved throughout the Gram-negative bacterial species. In Gram-positive bacteria, secreted proteins are commonly translocated across the single membrane by the Sec pathway or the two-arginine (Tat) pathway.
